1496.2547.PATRIC.KEGGprot.bhi (csbl/cdifficile_diet_interactions): Taurine and hypotaurine metabolism
Organism: an organism or community that the file does not name
3 reactions and 6 genes.
The model file names no subsystems; reactions are grouped by the subsystem or pathway that their identifiers have in BiGG, VMH, KEGG or MetaCyc, so a group may be only a fragment of its pathway.
The model names genes by KEGG entries, such as pdc:CDIF630_02124. These are probably homologs, not this organism's own genes.

reaction | equation | compartment | EC | gene rule | PMID
Acetyl-Coa:Phosphate Acetyltransferase | Phosphate + Acetyl-CoA <=> Acetylphosphate + CoA | cytosol | 2.3.1.8 | pdc:CDIF630_02124 or cdc:CD196_2524 or rtg:NCTC13098_06494 | -
Acetate Kinase (Ec:2.7.2.1) | ATP + Acetate <=> ADP + Acetylphosphate | cytosol | 2.7.2.1, 2.7.2.15 | cdf:CD630_11750 | -
(5-L-Glutamyl)-Peptide:Taurine 5-Glutamyltransferase | Taurine + (5-L-Glutamyl)-peptide <=> 5-Glutamyl-taurine + Peptide | cytosol | 2.3.2.2 | hpaz:K756_11830 or cdf:CD630_15340 | -